Threonine and Lysine Metabolism in Bacillus thermoamylovorans 1A1
Subsystem of EMBL GEMs Bacillus thermoamylovorans 1A1, a genome-scale metabolic model of Bacillus thermoamylovorans 1A1. It holds 13 reactions and 16 genes.
The model file names no subsystems; reactions are grouped by the subsystem or pathway that their identifiers have in BiGG, VMH, KEGG or MetaCyc, so a group may be only a fragment of its pathway.

1. Aspartate kinase (ASPK), EC 2.7.2.4
   L-Aspartate + ATP <=> 4-Phospho-L-aspartate + ADP  (cytosol)
   Genes: WP_034769846.1 or WP_034770358.1

2. Aspartate-semialdehyde dehydrogenase (ASAD), EC 1.2.1.11
   L-Aspartate 4-semialdehyde + Nicotinamide adenine dinucleotide phosphate + Phosphate <=> 4-Phospho-L-aspartate + H+ + Nicotinamide adenine dinucleotide phosphate - reduced  (cytosol)
   Genes: WP_034769844.1

3. Homoserine dehydrogenase (NADPH) (HSDy), EC 1.1.1.3
   L-Homoserine + Nicotinamide adenine dinucleotide phosphate <=> L-Aspartate 4-semialdehyde + H+ + Nicotinamide adenine dinucleotide phosphate - reduced  (cytosol)
   Genes: WP_034770313.1 or WP_034772748.1

4. Dihydrodipicolinate synthase (DHDPS)
   L-Aspartate 4-semialdehyde + Pyruvate => 2,3-Dihydrodipicolinate + H+ + 2 H2O  (cytosol)
   Genes: WP_034768828.1 or WP_034769847.1

5. Dihydrodipicolinate reductase (NADPH) (DHDPRy), EC 1.3.1.26
   2,3-Dihydrodipicolinate + H+ + Nicotinamide adenine dinucleotide phosphate - reduced => Nicotinamide adenine dinucleotide phosphate + 2,3,4,5-Tetrahydrodipicolinate  (cytosol)
   Genes: WP_034770618.1

6. Tetrahydrodipicolinate succinylase (THDPS), EC 2.3.1.117
   H2O + Succinyl-CoA + 2,3,4,5-Tetrahydrodipicolinate => Coenzyme A + N-Succinyl-2-L-amino-6-oxoheptanedioate  (cytosol)
   Genes: WP_034772474.1

7. Succinyldiaminopimelate transaminase (SDPTA), EC 2.6.1.17
   2-Oxoglutarate + N-Succinyl-LL-2,6-diaminoheptanedioate <=> L-Glutamate + N-Succinyl-2-L-amino-6-oxoheptanedioate  (cytosol)
   Genes: WP_034771923.1

8. Homoserine kinase (HSK), EC 2.7.1.39
   ATP + L-Homoserine => ADP + H+ + O-Phospho-L-homoserine  (cytosol)
   Genes: WP_034772745.1

9. Threonine synthase (THRS), EC 4.2.3.1
   H2O + O-Phospho-L-homoserine => Phosphate + L-Threonine  (cytosol)
   Genes: WP_034772747.1

10. Succinyl-diaminopimelate desuccinylase (SDPDS), EC 3.5.1.18
   H2O + N-Succinyl-LL-2,6-diaminoheptanedioate => LL-2,6-Diaminoheptanedioate + Succinate  (cytosol)
   Genes: WP_034772381.1

11. Diaminopimelate epimerase (DAPE), EC 5.1.1.7
   LL-2,6-Diaminoheptanedioate <=> Meso-2,6-Diaminoheptanedioate  (cytosol)
   Genes: WP_034770508.1

12. Diaminopimelate decarboxylase (DAPDC), EC 4.1.1.20
   Meso-2,6-Diaminoheptanedioate + H+ => CO2 + L-Lysine  (cytosol)
   Genes: WP_034770745.1

13. Lysine decarboxylase (LYSDC), EC 4.1.1.18
   H+ + L-Lysine => 1,5-Diaminopentane + CO2  (cytosol)
   Genes: WP_043988534.1